Methylocystis (asaldivar93/cobra): Transport
Organism: an organism or community that the file does not name
125 reactions and 275 genes.
The model file names no subsystems; reactions are grouped by the subsystem or pathway that their identifiers have in BiGG, VMH, KEGG or MetaCyc, so a group may be only a fragment of its pathway.

reaction | equation | compartment | EC | gene rule | PMID
_RXN_9558 | Nicotinamide adenine dinucleotide - reduced [cytosol] + PROTON [cytosol] + a ( 2-trans-11-cis)-octadeca-2,11-dienoyl-[acyl-carrier protein] [cytosol] <-> Cis-octadec-11-enoyl-[acyl-carrier protein] (n-C18:1) [periplasm] + Nicotinamide adenine dinucleotide [cytosol] | several | - | EG11528 | -
_RXN_11489 | 2 Nitric oxide [periplasm] -> Nitrogen [periplasm] + O2 [cytosol] | several | - | - | - Closed in the default model.
_EX_NITROGEN_MOLECULE | NITROGEN-MOLECULE [extracellular] <-> Nitrogen [periplasm] | several | - | - | -
_RXN_16650 | C6 [cytosol] <-> CPD-17927 [periplasm] + Di trans poly cis Undecaprenyl diphosphate [periplasm] | several | - | EG10748 or EG10605 or G7322 or G7668 | -
_1852_RXN | Ubiquinone [intramembrane] + 2 Hydroxidodioxidosulfidosulfate(1-) [cytosol] -> Tetrathionate [cytosol] + Ubiquinol [intramembrane] | several | - | G-9553 or G-9552 | -
_DIHYDROOROTATE_DEHYDROGENASE_RXN | (S)-Dihydroorotate [cytosol] + Ubiquinone [intramembrane] <-> Ubiquinol [intramembrane] + Orotate [cytosol] | several | - | EG10807 or AT5G23300 | -
_L_LACTDEHYDROGFMN_RXN | L-Lactate [cytosol] + Ubiquinone [intramembrane] -> Ubiquinol [intramembrane] + Pyruvate [cytosol] | several | - | EG11963 | -
_EX_PYRUVATE | PYRUVATE [extracellular] <-> Pyruvate [cytosol] | several | - | - | -
_RXN_20917 | D-Lactate [cytosol] + Ubiquinone [intramembrane] -> Ubiquinol [intramembrane] + Pyruvate [cytosol] | several | - | - | -
_RXN0_6373 | D-Glucose [cytosol] + Ubiquinone [intramembrane] <-> Ubiquinol [intramembrane] + D Glucono 1 5 lactone [cytosol] | several | - | EG10369 | -
_RXN_19739 | 3'-phosphoadenosine 5'-{3-[(3R)-4-({3-[(2-{[(2E)-4-carboxybut-2-enoyl]sulfanyl}ethyl)amino]-3-oxopropyl}amino)-3-hydroxy-2,2-dimethyl-4-oxobutyl] dihydrogen diphosphate} [cytosol] + PROTON [cytosol] + Sodium [cytosol] -> CO2 [cytosol] + Crotonoyl-CoA [cytosol] + Sodium [periplasm] | several | - | G-637 or G-636 or G-635 or G-634 | -
_NADH_DEHYDROG_A_RXN | Ubiquinone [intramembrane] + Nicotinamide adenine dinucleotide - reduced [cytosol] + 5 PROTON [cytosol] <-> Nicotinamide adenine dinucleotide [cytosol] + Ubiquinol [intramembrane] + 4 PROTON [periplasm] | several | - | AT4G20150 or AT2G31490 or AT2G27730 or AT2G42310 or AT3G57785 or AT5G63510 or AT3G48680 or AT1G47260 or AT5G66510 or AT3G47930 or ATMG00516 or ATMG01120 or ATMG00665 or ATMG00513 or ATMG00060 or ATMG00510 or AT1G49140 or ATMG00070 or AT5G52840 or AT3G08610 or AT2G47690 or AT4G16450 or AT2G02050 or AT3G12260 or AT3G03100 or AT2G33220 or AT5G67590 or AT5G11770 or AT1G79010 or AT4G02580 or AT2G20360 or AT5G08530 or AT5G37510 or SYNPCC7942_1743 or SYNPCC7942_1344 or SYNPCC7942_1182 or SYNPCC7942_1181 or SYNPCC7942_1982 or SYNPCC7942_2234 or SYNPCC7942_0413 or SYNPCC7942_1345 or SYNPCC7942_1346 or SYNPCC7942_1180 or SYNPCC7942_1415 or SYNPCC7942_1343 or SYNPCC7942_1976 or SYNPCC7942_1977 or SYNPCC7942_2092 or SYNPCC7942_2091 or SYNPCC7942_2093 or SYNPCC7942_2094 or HS08459 or HS11253 or HS09641 or HS03332 or HS03864 or HS07258 or HS09799 or HS09048 or G66-32694 or HS08339 or HS00422 or HS00036 or HS00035 or HS00034 or HS00033 or HS00032 or HS00031 or HS00030 or HS00112 or HS05364 or HS03370 or HS16402 or HS05385 or HS06589 or HS04297 or HS09632 or HS00037 or HS05206 or G66-33023 or HS10204 or HS05539 or HS04875 or HS14193 or HS06786 or HS07466 or HS09335 or HS01908 or HS09208 or HS06175 or HS00843 or HS04271 or HS01679 or HS09306 or HS03223 or HS07729 or EG12083 or EG12084 or EG12086 or EG11774 or EG12087 or EG12089 or EG12093 or EG11773 or EG12092 or EG12091 or EG12090 or EG12088 or EG12082 | -
_RXN66_550 | Ubiquinone [intramembrane] + ETF-Reduced [cytosol] <-> Ubiquinol [intramembrane] + ETF-Oxidized [cytosol] + PROTON [cytosol] | several | - | HS10326 | -
_ATP_cy_syn | ADP [cytosol] + Phosphate [cytosol] + 4 PROTON [periplasm] -> ATP [cytosol] + H2O [cytosol] + 3 PROTON [cytosol] | several | - | - | -
_EX_CH4 | Methane [extracellular] <-> Methane [periplasm] | several | - | - | -
_RXN_12219 | Methane [periplasm] + Ubiquinol [intramembrane] + O2 [cytosol] -> Ubiquinone [intramembrane] + Methanol [periplasm] + H2O [periplasm] | several | - | G-2941 or G-2943 or G-2945 | -
_RXN_2861 | 2 Cytochromes-C-Oxidized [periplasm] + Methanol [periplasm] -> 2 a reduced c-type cytochrome [periplasm] + Formaldehyde [cytosol] + 2 PROTON [cytosol] | several | - | G-2982 or G-2981 or G-2984 or G-2983 or G-2988 or G-2987 | -
_NICOTINATE_DEHYDROGENASE_RXN | Nicotinate [cytosol] + 2 Cytochromes-C-Oxidized [periplasm] + H2O [cytosol] <-> 6-Hydroxynicotinate [cytosol] + 2 PROTON [cytosol] + 2 a reduced c-type cytochrome [periplasm] | several | - | G1G01-4212 or G1G01-4213 | -
_CYTOCHROME_C_OXIDASE_RXN | 8 PROTON [cytosol] + O2 [cytosol] + 4 a reduced c-type cytochrome [periplasm] -> 4 PROTON [periplasm] + 2 H2O [cytosol] + 4 Cytochromes-C-Oxidized [periplasm] | several | - | G-80517 or G-80518 or G-80513 or G-80514 or G-80515 or G-80516 or AT4G37830 or AT2G47380 or AT3G15640 or AT1G80230 or ATMG00730 or ATMG00160 or ATMG01360 or Q0045 or Q0250 or Q0275 or YGL187C or YNL052W or YHR051W or YMR256C or YLR395C or YDL067C or YLR038C or YGL191W or BSU14920 or BSU14910 or BSU14900 or BSU14890 or HS00026 or HS00027 or HS00028 or HS05494 or HS11312 or HS06090 or HS03462 or HS05010 or HS09158 or HS03606 or HS05498 or HS05077 or HS11040 or HS08711 or G-12464 or G-12465 or G-12466 | -
_SULFITE_DEHYDROGENASE_RXN | 2 Cytochromes-C-Oxidized [periplasm] + Sulfite [cytosol] + H2O [cytosol] -> 2 a reduced c-type cytochrome [periplasm] + 2 PROTON [cytosol] + Sulfate [cytosol] | several | - | G-9518 or G-9517 | -
_HAONITRO_RXN | Hydroxylamine [cytosol] + H2O [cytosol] + 4 Cytochromes-C-Oxidized [periplasm] -> 4 a reduced c-type cytochrome [periplasm] + 5 PROTON [cytosol] + Nitrite [cytosol] | several | - | G-17991 or G-3842 or G-3841 or G-15259 or G-15258 or G-2864 | -
_TRANS_RXN0_239 | Nitrate [periplasm] + Nitrite [cytosol] <-> Nitrate [cytosol] + Nitrite [periplasm] | several | - | EG10642 or EG12153 | -
_RXN_11236 | Nitrate [cytosol] + Ubiquinol [intramembrane] -> Ubiquinone [intramembrane] + Nitrite [cytosol] + H2O [cytosol] | several | - | G-252 or G-251 or G-10240 | - Closed in the default model.
_11022_RXN | 2 Cytochromes-C-Oxidized [periplasm] + Ubiquinol [intramembrane] -> Ubiquinone [intramembrane] + 2 a reduced c-type cytochrome [periplasm] + 4 PROTON [periplasm] | several | - | GQT-5779 or GQT-5777 or GQT-5778 or GQT-5776 or AT3G02090 or AT1G51980 or AT5G13430 or AT3G27240 or ATMG00220 or G-15262 or G3O-31243 or HS00029 or HS11349 or HS09867 or HS00277 or HS06753 or HS10708 or HS08128 or HS09077 or HS15855 or HS05111 | -
_EX_METOH | Methanol [extracellular] <-> Methanol [periplasm] | several | - | - | -
_EX_METOH_1 | Methanol [periplasm] <-> Methanol [cytosol] | several | - | - | -
_METHANE_MONOOXYGENASE_RXN | Methane [periplasm] + Nicotinamide adenine dinucleotide - reduced [cytosol] + O2 [cytosol] + PROTON [cytosol] -> Methanol [cytosol] + Nicotinamide adenine dinucleotide [cytosol] + H2O [cytosol] | several | - | G-2923 or G-2922 or G-2921 or G-2924 or G-2925 or G-2926 or G-2932 or G-2931 or G-2930 or G-2929 or G-2928 or G-2927 | - Closed in the default model.
_EX_O2 | O2 [extracellular] <-> O2 [cytosol] | several | - | - | -
_EX_NO3_1 | Nitrate [extracellular] <-> Nitrate [periplasm] | several | - | - | -
_EX_NO3 | Nitrate [periplasm] + ATP [cytosol] + H2O [cytosol] -> Nitrate [cytosol] + ADP [cytosol] + Phosphate [cytosol] + PROTON [cytosol] | several | - | - | -
_EX_Pi | PROTON [periplasm] + Phosphate [extracellular] -> PROTON [cytosol] + Phosphate [cytosol] | several | - | - | -
_EX_FE_2 | Fe2+ [extracellular] + PROTON [periplasm] -> Fe2+ [cytosol] + PROTON [cytosol] | several | - | - | -
_EX_NA_ | Sodium [extracellular] + PROTON [periplasm] -> Sodium [cytosol] + PROTON [cytosol] | several | - | - | -
_EX_MG_2 | Magnesium [extracellular] + PROTON [periplasm] -> Magnesium [cytosol] + PROTON [cytosol] | several | - | - | -
_EX_CO_2 | Co2+ [extracellular] + PROTON [periplasm] -> Co2+ [cytosol] + PROTON [cytosol] | several | - | - | -
_EX_CL_ | Chloride [extracellular] + PROTON [periplasm] -> Chloride [cytosol] + PROTON [cytosol] | several | - | - | -
_EX_SO4 | Sulfate [extracellular] + ATP [cytosol] + H2O [cytosol] -> Sulfate [cytosol] + ADP [cytosol] + Phosphate [cytosol] + PROTON [cytosol] | several | - | - | -
_DALA | D-Alanine [periplasm] <-> D-Alanine [cytosol] | several | - | - | -
_starch | cyclodextrin [extracellular] <-> cyclodextrin [cytosol] | several | - | - | -
_TRANS_RXN0_226 | PROTON [periplasm] + N-(N-acetyl-4-O-(2-(acetylamino)-2-deoxy-beta-D-glucopyranosyl)-1,6-anhydro-beta-muramoyl)-L-alanyl-D-gamma-glutamyl-(6R)-6-carboxy-L-lysyl-D-alanine [periplasm] <-> PROTON [cytosol] + N-(N-acetyl-4-O-(2-(acetylamino)-2-deoxy-beta-D-glucopyranosyl)-1,6-anhydro-beta-muramoyl)-L-alanyl-D-gamma-glutamyl-(6R)-6-carboxy-L-lysyl-D-alanine [cytosol] | several | - | EG12183 | -
_TRANS_RXN_161 | Hpr-pi-phospho-L-histidines [cytosol] + Galactitol [periplasm] -> Galactitol 1-phosphate [cytosol] + Hpr-Histidine [cytosol] | several | - | EG12414 or EG12415 or EG12416 | -
_RXN_18028 | Teichoic-P-Gro-Glc [cytosol] + ATP [cytosol] + H2O [cytosol] -> Teichoic-P-Gro-Glc [periplasm] + ADP [cytosol] + Phosphate [cytosol] + PROTON [cytosol] | several | - | BSU35710 or BSU35700 | -
_63216_RXN | 1-Phosphatidyl-2-O-D-Ala-Glycerol [periplasm] + Teichoic-P-Gro-Glc [periplasm] <-> 4-O-[{2-D-alanyl-(2R)-glycerophospho}n-((2R)-glycerylphospho)]-N-acetyl-beta-D-mannosaminyl-(1->4)-N-acetyl-alpha-D-glucosaminyl-diphospho-ditrans,octacis-undecaprenol [periplasm] + 1,2-diacyl-sn-glycero-3-phospho-(1'-sn-glycerol) [cytosol] | several | - | BSU38510 | -
_TEICHOICSYN8_RXN | C6 [cytosol] + 4-O-[{2-D-alanyl-(2R)-glycerophospho}n-((2R)-glycerylphospho)]-N-acetyl-beta-D-mannosaminyl-(1->4)-N-acetyl-alpha-D-glucosaminyl-diphospho-ditrans,octacis-undecaprenol [periplasm] + H2O [periplasm] -> (2Z,6Z,10Z,14Z,18Z,22Z,26Z,30Z,34E,38E)-3,7,11,15,19,23,27,31,35,39,43-undecamethyltetratetraconta-2,6,10,14,18,22,26,30,34,38,42-undecaen-1-yl phosphate [cytosol] + Gro-P-Teichoic-peptidoglycan [periplasm] + 2 PROTON [periplasm] + Di trans poly cis Undecaprenyl diphosphate [periplasm] | several | - | BSU35840 or BSU35650 or BSU35520 | -
_RXN_18013 | D-Ala-DltC [cytosol] + 1,2-diacyl-sn-glycero-3-phospho-(1'-sn-glycerol) [cytosol] -> 1-Phosphatidyl-2-O-D-Ala-Glycerol [periplasm] + D-alanine-carrier-protein [cytosol] | several | - | G-44675 or BSU38530 or G-44692 or G-44722 | -
_RXN1G_474 | ATP [cytosol] + CPD1G-1354 [cytosol] + H2O [cytosol] -> ADP [cytosol] + CPD1G-1354 [periplasm] + Phosphate [cytosol] + PROTON [cytosol] | several | - | G185E-5445 | -
_RXN1G_473 | ATP [cytosol] + CPD1G-1353 [cytosol] + H2O [cytosol] -> ADP [cytosol] + CPD1G-1353 [periplasm] + Phosphate [cytosol] + PROTON [cytosol] | several | - | G185E-5445 | -
_RXN1G_472 | ATP [cytosol] + CPD1G-1346 [cytosol] + H2O [cytosol] -> ADP [cytosol] + CPD1G-1346 [periplasm] + Phosphate [cytosol] + PROTON [cytosol] | several | - | G185E-5445 | -
_RXN1G_470 | ATP [cytosol] + CPD1G-1345 [cytosol] + H2O [cytosol] -> ADP [cytosol] + CPD1G-1345 [periplasm] + Phosphate [cytosol] + PROTON [cytosol] | several | - | G185E-5445 | -
_RXN1G_137 | ATP [cytosol] + CPD1G-1344 [cytosol] + H2O [cytosol] -> ADP [cytosol] + CPD1G-1344 [periplasm] + Phosphate [cytosol] + PROTON [cytosol] | several | - | G185E-5445 | -
_EX_L_ALPHA_ALANINE | L-ALPHA-ALANINE [extracellular] <-> L-Alanine [cytosol] | several | - | - | -
_EX_ARG | ARG [extracellular] <-> L-Arginine [cytosol] | several | - | - | -
_EX_ASN | ASN [extracellular] <-> L-Asparagine [cytosol] | several | - | - | -
_EX_L_ASPARTATE | L-ASPARTATE [extracellular] <-> 1-deoxy-1-(N6-lysino)-D-fructose [cytosol] | several | - | - | -
_EX_CYS | CYS [extracellular] <-> L-Cysteine [cytosol] | several | - | - | -
_EX_GLT | GLT [extracellular] <-> L-Glutamate [cytosol] | several | - | - | -
_EX_GLN | GLN [extracellular] <-> L-Glutamine [cytosol] | several | - | - | -
_EX_HIS | HIS [extracellular] <-> L-Histidine [cytosol] | several | - | - | -
_EX_GLY | GLY [extracellular] <-> Glycine [cytosol] | several | - | - | -
_GLY | Glycine [cytosol] <-> Glycine [periplasm] | several | - | - | -
_EX_ILE | ILE [extracellular] <-> L-Isoleucine [cytosol] | several | - | - | -
_EX_LEU | LEU [extracellular] <-> L-Leucine [cytosol] | several | - | - | -
_EX_LYS | LYS [extracellular] <-> L-Lysine [cytosol] | several | - | - | -
_EX_PHE | PHE [extracellular] <-> L-Phenylalanine [cytosol] | several | - | - | -
_EX_PRO | PRO [extracellular] <-> L-Proline [cytosol] | several | - | - | -
_EX_SER | SER [extracellular] <-> L-Serine [cytosol] | several | - | - | -
_EX_THR | THR [extracellular] <-> L-Threonine [cytosol] | several | - | - | -
_EX_TRP | TRP [extracellular] <-> L-Tryptophan [cytosol] | several | - | - | -
_EX_TYR | TYR [extracellular] <-> L-Tyrosine [cytosol] | several | - | - | -
_EX_VAL | VAL [extracellular] <-> L-Valine [cytosol] | several | - | - | -
_EX_RIBOSE_5P | RIBOSE-5P [extracellular] <-> D-Ribose 5-phosphate [cytosol] | several | - | - | -
_EX_FRUCTOSE_16_DIPHOSPHATE | FRUCTOSE-16-DIPHOSPHATE [extracellular] <-> 1,6-di-O-phosphono-beta-D-fructofuranose [cytosol] | several | - | - | -
_EX_FRUCTOSE_6P | FRUCTOSE-6P [extracellular] <-> Beta-D-Fructose 6-phosphate [cytosol] | several | - | - | -
_EX_GAP | GAP [extracellular] <-> Glyceraldehyde 3-phosphate [cytosol] | several | - | - | -
_EX_CPD_2961 | CPD-2961 [extracellular] <-> 6-Phospho-D-gluconate [cytosol] | several | - | - | -
_EX_2_KETO_3_DEOXY_6_P_GLUCONATE | 2-KETO-3-DEOXY-6-P-GLUCONATE [extracellular] <-> 2-Dehydro-3-deoxy-D-gluconate 6-phosphate [cytosol] | several | - | - | -
_EX_G3P | G3P [extracellular] <-> 3-Phospho-D-glycerate [cytosol] | several | - | - | -
_EX_PHOSPHO_ENOL_PYRUVATE | PHOSPHO-ENOL-PYRUVATE [extracellular] <-> Phosphoenolpyruvate [cytosol] | several | - | - | -
_EX_ACETYL_COA | ACETYL-COA [extracellular] <-> Acetyl-CoA [cytosol] | several | - | - | -
_EX_SUC | SUC [extracellular] <-> Succinate [cytosol] | several | - | - | -
_R601_RXN | Fumarate [cytosol] + Menaquinol [intramembrane] <-> Menaquinone [intramembrane] + Succinate [cytosol] | several | - | EG10330 or EG10331 or EG10332 or EG10333 or HP0193 or HP0192 or HP0191 | -
_RXNI_3 | L-Malate [cytosol] + Menaquinone [intramembrane] -> Menaquinol [intramembrane] + Oxaloacetate [cytosol] | several | - | HP0086 | -
_EX_Menaquinols | Menaquinols [extracellular] <-> Menaquinol [intramembrane] | several | - | - | -
_RXN0_6259 | 3 Menaquinone [intramembrane] + Protoporphyrinogen IX [cytosol] -> Protoporphyrin [cytosol] + 3 Menaquinol [intramembrane] | several | - | EG11485 | -
_SUCCINATE_DEHYDROGENASE_UBIQUINONE_RXN | Succinate [cytosol] + Ubiquinone [intramembrane] -> Ubiquinol [intramembrane] + Fumarate [cytosol] | several | - | EG10934 or EG10933 or EG10932 or EG10931 or YDR178W or YKL141W or YKL148C or YLL041C or HS04095 or HS01106 or HS07690 or HS07014 or AT5G66760 or AT5G40650 or AT5G09600 or AT4G32210 or AT2G46505 or AT1G47420 or AT1G08480 or AT5G62575 or AT3G47833 or AT2G46390 | -
_EX_FUM | FUM [extracellular] <-> Fumarate [cytosol] | several | - | - | -
_EX_MAL | MAL [extracellular] <-> L-Malate [cytosol] | several | - | - | -
_MALATE_DEHYDROGENASE_ACCEPTOR_RXN | L-Malate [cytosol] + Ubiquinone [intramembrane] -> Ubiquinol [intramembrane] + Oxaloacetate [cytosol] | several | - | EG12069 | -
_EX_CIT | CIT [extracellular] <-> Citrate [cytosol] | several | - | - | -
_EX_GLYCERATE | GLYCERATE [extracellular] <-> (R)-Glycerate [cytosol] | several | - | - | -
_EX_PPI | PPI [extracellular] <-> Diphosphate [cytosol] | several | - | - | -
_EX_THIAMINE_PYROPHOSPHATE | THIAMINE-PYROPHOSPHATE [extracellular] <-> Thiamine diphosphate [cytosol] | several | - | - | -
_EX_RIBOFLAVIN | RIBOFLAVIN [extracellular] <-> Riboflavin [cytosol] | several | - | - | -
_EX_ADENOSYLCOBALAMIN | ADENOSYLCOBALAMIN [extracellular] <-> Adenosylcobalamin [cytosol] | several | - | - | -
_EX_Ubiquinols | Ubiquinols [extracellular] <-> Ubiquinol [intramembrane] | several | - | - | -
_EX_CO_A | CO-A [extracellular] <-> Coenzyme A [cytosol] | several | - | - | -
_EX_FMN | FMN [extracellular] <-> FMN [cytosol] | several | - | - | -
_EX_10_FORMYL_THF | 10-FORMYL-THF [extracellular] <-> 10-Formyltetrahydrofolate [cytosol] | several | - | - | -
_EX_FAD | FAD [extracellular] <-> Flavin adenine dinucleotide oxidized [cytosol] | several | - | - | -
_EX_2_OCTAPRENYLPHENOL | 2-OCTAPRENYLPHENOL [extracellular] <-> 2-Octaprenylphenol [cytosol] | several | - | - | -
_EX_METHYLENE_THF | METHYLENE-THF [extracellular] <-> 5,10-Methylenetetrahydrofolate [cytosol] | several | - | - | -
_EX_PYRIDOXAL_PHOSPHATE | PYRIDOXAL_PHOSPHATE [extracellular] <-> Pyridoxal 5'-phosphate [cytosol] | several | - | - | -
_EX_S_ADENOSYLMETHIONINE | S-ADENOSYLMETHIONINE [extracellular] <-> (S)-S-adenosyl-L-methionine [cytosol] | several | - | - | -
_ADOMET_DMK_METHYLTRANSFER_RXN | 2-Demethylmenaquinol 8 [cytosol] + (S)-S-adenosyl-L-methionine [cytosol] -> S-Adenosyl-L-homocysteine [cytosol] + PROTON [cytosol] + Menaquinol [intramembrane] | several | - | EG11473 | -
_DHHB_MELTRANSFER_RXN | 2-Octaprenyl-3-methyl-5-hydroxy-6-methoxy-1,4-benzoquinol [cytosol] + (S)-S-adenosyl-L-methionine [cytosol] -> S-Adenosyl-L-homocysteine [cytosol] + Ubiquinol [intramembrane] + PROTON [cytosol] | several | - | - | -
_EX_THF | THF [extracellular] <-> 5,6,7,8-Tetrahydrofolate [cytosol] | several | - | - | -
_EX_PROTOHEME | PROTOHEME [extracellular] <-> Protoheme [cytosol] | several | - | - | -
_EX_GDP_MANNOSE | GDP-MANNOSE [extracellular] <-> GDP-D-mannose [cytosol] | several | - | - | -
_EX_Glycogens | Glycogens [extracellular] <-> Glycogen [cytosol] | several | - | - | -
_EX_SUCROSE | SUCROSE [extracellular] <-> Sucrose [cytosol] | several | - | - | -
_EX_HYDROGEN_MOLECULE | HYDROGEN-MOLECULE [extracellular] <-> H2 [cytosol] | several | - | - | -
_EX_ETOH | ETOH [extracellular] <-> Ethanol [cytosol] | several | - | - | -
_EX_PROPIONATE | PROPIONATE [extracellular] <-> CH3-CH2-COO(-) [cytosol] | several | - | - | -
_EX_PROPANE_1_2_DIOL | PROPANE-1-2-DIOL [extracellular] <-> (S)-Propane-1,2-diol [cytosol] | several | - | - | -
_EX_CPD_10353 | CPD-10353 [extracellular] <-> R Acetoin [cytosol] | several | - | - | -
_EX_BUTANEDIOL | BUTANEDIOL [extracellular] <-> (2R,3R)-butane-2,3-diol [cytosol] | several | - | - | -
_EX_BUTANOL | BUTANOL [extracellular] <-> 1-Butanol [cytosol] | several | - | - | -
_EX_ACETONE | ACETONE [extracellular] <-> Acetone [cytosol] | several | - | - | -
_EX_FORMATE | FORMATE [extracellular] <-> Formate [cytosol] | several | - | - | -
_EX_CARBON_DIOXIDE | CARBON-DIOXIDE [extracellular] <-> CO2 [cytosol] | several | - | - | -
_EX_ACET | ACET [extracellular] <-> Acetate [cytosol] | several | - | - | -
_EX_BUTYRIC_ACID | BUTYRIC_ACID [extracellular] <-> 1-butanoate [cytosol] | several | - | - | -
_EX_CARBON_MONOXIDE | CARBON-MONOXIDE [extracellular] <-> Carbon monoxide [cytosol] | several | - | - | -
_EX_PUTRESCINE | PUTRESCINE [extracellular] <-> Putrescine [cytosol] | several | - | - | -
_EX_Poly_Hydroxybutyrate | Poly-Hydroxybutyrate [extracellular] <-> PHB [cytosol] | several | - | - | -

Genes: EG11528, EG10748, EG10605, G7322, G7668, BSU38510, G-2941, G-2943, G-2945, G-2982, G-2981, G-2984, G-2983, G-2988, G-2987, G-9518, G-9517, G1G01-4212, G1G01-4213, G-9553, G-9552, HP0086, BSU35840, BSU35650, BSU35520, EG11473, G-2923, G-2922, G-2921, G-2924, G-2925, G-2926, G-2932, G-2931, G-2930, G-2929, G-2928, G-2927, EG12069, EG10807, AT5G23300, EG11963, EG11485, G-17991, G-3842, G-3841, G-15259, G-15258, G-2864, EG10330, EG10331, EG10332, EG10333, HP0193, HP0192, HP0191, EG10369, G-252, G-251, G-10240, G-637, G-636, G-635, G-634, GQT-5779, GQT-5777, GQT-5778, GQT-5776, AT3G02090, AT1G51980, AT5G13430, AT3G27240, ATMG00220, G-15262, G3O-31243, HS00029, HS11349, HS09867, HS00277, HS06753, HS10708, HS08128, HS09077, HS15855, HS05111, EG10934, EG10933, EG10932, EG10931, YDR178W, YKL141W, YKL148C, YLL041C, HS04095, HS01106, HS07690, HS07014, AT5G66760, AT5G40650, AT5G09600, AT4G32210, AT2G46505, AT1G47420, AT1G08480, AT5G62575, AT3G47833, AT2G46390, G-80517, G-80518, G-80513, G-80514, G-80515, G-80516, AT4G37830, AT2G47380, AT3G15640, AT1G80230, ATMG00730, ATMG00160, ATMG01360, Q0045, Q0250, Q0275, YGL187C, YNL052W, YHR051W, YMR256C, YLR395C, YDL067C, YLR038C, YGL191W, BSU14920, BSU14910, BSU14900, BSU14890, HS00026, HS00027, HS00028, HS05494, HS11312, HS06090, HS03462, HS05010, HS09158, HS03606, HS05498, HS05077, HS11040, HS08711, G-12464, G-12465, G-12466, AT4G20150, AT2G31490, AT2G27730, AT2G42310, AT3G57785, AT5G63510, AT3G48680, AT1G47260, AT5G66510, AT3G47930, ATMG00516, ATMG01120, ATMG00665, ATMG00513, ATMG00060, ATMG00510, AT1G49140, ATMG00070, AT5G52840, AT3G08610, AT2G47690, AT4G16450, AT2G02050, AT3G12260, AT3G03100, AT2G33220, AT5G67590, AT5G11770, AT1G79010, AT4G02580, AT2G20360, AT5G08530, AT5G37510, SYNPCC7942_1743, SYNPCC7942_1344, SYNPCC7942_1182, SYNPCC7942_1181, SYNPCC7942_1982, SYNPCC7942_2234, SYNPCC7942_0413, SYNPCC7942_1345, SYNPCC7942_1346, SYNPCC7942_1180, SYNPCC7942_1415, SYNPCC7942_1343, SYNPCC7942_1976, SYNPCC7942_1977, SYNPCC7942_2092, SYNPCC7942_2091, SYNPCC7942_2093, SYNPCC7942_2094, HS08459, HS11253, HS09641, HS03332, HS03864, HS07258, HS09799, HS09048, G66-32694, HS08339, HS00422, HS00036, HS00035, HS00034, HS00033, HS00032, HS00031, HS00030, HS00112, HS05364, HS03370, HS16402, HS05385, HS06589, HS04297, HS09632, HS00037, HS05206, G66-33023, HS10204, HS05539, HS04875, HS14193, HS06786, HS07466, HS09335, HS01908, HS09208, HS06175, HS00843, HS04271, HS01679, HS09306, HS03223, HS07729, EG12083, EG12084, EG12086, EG11774, EG12087, EG12089, EG12093, EG11773, EG12092, EG12091, EG12090, EG12088, EG12082, HS10326, EG12183, EG12414, EG12415, EG12416, EG10642, EG12153, BSU35710, BSU35700, G185E-5445, G-44675, BSU38530, G-44692, G-44722